One subsystem of AGORA2 Salmonella enterica subsp enterica serovar Enteritidis str 53 407, a genome-scale metabolic model of Salmonella enterica subsp enterica serovar Enteritidis str 53 407, version 2.01: 46 reactions and 71 genes.

reaction | equation | compartment | EC | gene rule | PMID
1-Pyrroline-4-hydroxy-2-carboxylate aminohydrolase (decyclizing) | 1-Pyrroline-4-hydroxy-2-carboxylate + Water + proton <=> 2,5-Dioxopentanoate + Ammonium | cytosol | 3.5.4.22 | SEEE3407_RS41265 | -
5-deoxyadenosine nuclosidase | 5-Deoxyadenosine + Water => 5-deoxyribose + Adenine | cytosol | - | - | -
acetylornithine transaminase | N(2)-acetyl-L-ornithine + 2-Oxoglutarate <=> 2-acetamido-5-oxopentanoate + L-glutamate | cytosol | 2.6.1.11 | 1116477.3.500_7.peg | -
glutamate 5-kinase | ATP + L-glutamate => ADP + L-Glutamate 5-phosphate | cytosol | 2.7.2.11 | 1116477.3.3824.peg | -
Glutamate-5-semialdehyde dehydrogenase, reversible | L-Glutamate 5-phosphate + proton + Nicotinamide adenine dinucleotide phosphate - reduced <=> L-Glutamate 5-semialdehyde + Nicotinamide adenine dinucleotide phosphate + hydrogenphosphate | cytosol | 1.2.1.41 | 1116477.3.3823.peg | -
ornithine transacetylase | N(2)-acetyl-L-ornithine + L-glutamate <=> N-acetyl-L-glutamate(2-) + Ornithine | cytosol | 2.3.1.35 | 1116477.3.501.peg | -
acetylglutamate kinase | N-acetyl-L-glutamate(2-) + ATP => N-acetyl-L-gamma-glutamyl phosphate(3-) + ADP | cytosol | 2.7.2.8 | (WP_001068659.1 or SEEE3407_RS26400) or (WP_001068659.1 or SEEE3407_RS26400) | -
L-Arginine:glycine amidinotransferase | 4-Aminobutanoate + L-arginine <=> 4-Guanidinobutanoate + Ornithine | cytosol | - | SEEE3407_RS26460 or SEEE3407_RS42705 or WP_000130175.1 or SEEE3407_RS37875 | -
4-Guanidinobutanoate amidinohydrolase | 4-Guanidinobutanoate + Water <=> 4-Aminobutanoate + Urea | cytosol | - | WP_001180689.1 or SEEE3407_RS42065 | -
Adenosylmethionine Decarboxylase | S-Adenosyl-L-methionine + proton => S-Adenosylmethioninamine + Carbon dioxide | cytosol | 4.1.1.50 | SEEE3407_RS25830 | -
allophanate hydrolase | Allophanate + Water + 3 proton => 2 Carbon dioxide + 2 Ammonium | cytosol | 3.5.1.54 | SEEE3407_RS24080 and SEEE3407_RS24085 | -
amidase | 4-Guanidinobutanamide + Water => 4-Guanidinobutanoate + Ammonium | cytosol | 3.5.1.4 | SEEE3407_RS41805 or SEEE3407_RS37435 | -
amidase | Water + 2-Phenylacetamide => Ammonium + phenylacetate | cytosol | 3.5.1.4 | SEEE3407_RS37435 or SEEE3407_RS41805 | -
amidase | Acetamide + Water => Acetate + Ammonium | cytosol | 3.5.1.4 | SEEE3407_RS37435 or SEEE3407_RS41805 | -
amidase | Acrylamide + Water => acrylate + Ammonium | cytosol | 3.5.1.4 | SEEE3407_RS37435 or SEEE3407_RS41805 | -
Arginine deiminase | L-arginine + Water => L-citrulline + Ammonium | cytosol | 3.5.3.6 | (WP_000410844.1 or SEEE3407_RS29755) or (WP_000410844.1 or SEEE3407_RS29755) | -
arginine decarboxylase | L-arginine + proton => agmatinium(2+) + Carbon dioxide | cytosol | 4.1.1.19 | SEEE3407_RS29035 or SEEE3407_RS44950 or (WP_001278580.1 or WP_000978691.1) | -
agmatinase | agmatinium(2+) + Water => Putrescine + Urea | cytosol | 3.5.3.11 | SEEE3407_RS44905 or WP_000105553.1 | -
Spermidine:putrescine 4-aminobutyltransferase | Putrescine + Spermidine <=> trimethylenediaminium + Homospermidine | cytosol | - | SEEE3407_RS26525 or WP_000197216.1 or SEEE3407_RS38875 | -
Putrescine:putrescine 4-aminobutyltransferase (ammonia-forming) | 2 Putrescine <=> Homospermidine + Ammonium | cytosol | - | SEEE3407_RS38875 or WP_000197216.1 or SEEE3407_RS26525 | -
Putrescine Transaminase | 2-Oxoglutarate + Putrescine => 4-Aminobutanal + L-glutamate | cytosol | 2.6.1.29 | SEEE3407_RS45600 or WP_000581213.1 | -
Arginine racemase | L-arginine <=> D-arginine | cytosol | - | SEEE3407_RS24525 or SEEE3407_RS33435 | -
Arginine succinyltransferase | L-arginine + Succinyl-CoA => Coenzyme A + proton + N2-Succinyl-L-arginine | cytosol | 2.3.1.109 | WP_001263889.1 or SEEE3407_RS30830 | -
Succinylarginine dihydrolase | 2 Water + 2 proton + N2-Succinyl-L-arginine => Carbon dioxide + 2 Ammonium + N2-Succinyl-L-ornithine | cytosol | 2.6.1.69 | (WP_000123938.1 or SEEE3407_RS30820) or (WP_000410844.1 or SEEE3407_RS29755) | -
Succinylornithine transaminase | 2-Oxoglutarate + N2-Succinyl-L-ornithine => L-glutamate + N2-Succinyl-L-glutamate 5-semialdehyde | cytosol | 2.6.1.81 | SEEE3407_RS30835 | -
Succinylglutamic semialdehyde dehydrogenase | Water + Nicotinamide adenine dinucleotide + N2-Succinyl-L-glutamate 5-semialdehyde => 2 proton + Nicotinamide adenine dinucleotide - reduced + N2-Succinyl-L-glutamate | cytosol | 1.2.1.71 | SEEE3407_RS30825 | -
Succinylglutamate desuccinylase | Water + N2-Succinyl-L-glutamate => L-glutamate + Succinate | cytosol | 3.5.1.96 | (SEEE3407_RS30815 or WP_000368441.1) or (SEEE3407_RS30815 or WP_000368441.1) | -
Carbamate kinase | ATP + Carbon dioxide + Ammonium <=> ADP + Carbamoyl phosphate + 2 proton | cytosol | 2.7.2.2 | WP_000428753.1 or SEEE3407_RS29750 or SEEE3407_RS40705 or WP_000855344.1 | -
N-acetylornithine carbamoyltransferase | N(2)-acetyl-L-ornithine + Carbamoyl phosphate => N-Acetyl-L-citrulline + hydrogenphosphate | cytosol | 2.1.3.9 | WP_000593035.1 or SEEE3407_RS42710 or SEEE3407_RS44895 or WP_000087335.1 or WP_000098652.1 | -
Creatinine iminohydrolase | creatinine + Water + proton <=> N-Methylhydantoin + Ammonium | cytosol | - | WP_001176284.1 or SEEE3407_RS35030 | -
Diamine oxidase | 1,5-Diaminopentane + Water + O2 => 5-Aminopentanal + Hydrogen peroxide + Ammonium | cytosol | - | WP_001094307.1 | -
L-Erythro-4-Hydroxyglutamate:2-Oxoglutarate Aminotransferase | 2-Oxoglutarate + erythro-4-hydroxy-L-glutamate(1-) => 4-hydroxy-2-oxoglutarate(2-) + L-glutamate | cytosol | 2.6.1.1 | WP_000462653.1 or SEEE3407_RS26485 or SEEE3407_RS37055 | -
2-dehydro-3-deoxy-phosphogluconate aldolase | 4-hydroxy-2-oxoglutarate(2-) <=> glyoxylate + Pyruvate | cytosol | 4.1.2.14 | (SEEE3407_RS35970 and (SEEE3407_RS43265 or SEEE3407_RS29660 or SEEE3407_RS35970)) or (SEEE3407_RS43265 or SEEE3407_RS35970 or SEEE3407_RS29660) | -
gamma-glutamyl-gamma aminobutyric acid dehydrogenase | gamma-glutamyl-gamma-butyraldehyde + Water + Nicotinamide adenine dinucleotide phosphate <=> gamma-glutamyl-gamma aminobutyric acid + 2 proton + Nicotinamide adenine dinucleotide phosphate - reduced | cytosol | 1.2.1.- | SEEE3407_RS38450 or WP_001289141.1 or WP_000799940.1 | -
Gamma-glutamyl-gamma aminobutyric acid dehydrogenase, NAD | gamma-glutamyl-gamma-butyraldehyde + Water + Nicotinamide adenine dinucleotide <=> gamma-glutamyl-gamma aminobutyric acid + 2 proton + Nicotinamide adenine dinucleotide - reduced | cytosol | 1.2.1.- | WP_001289141.1 or SEEE3407_RS38450 or WP_000799940.1 | -
S-Adenosyl-L-methionine:[myelin-basic-protein]-arginine N-omega methyltransferase | S-Adenosyl-L-methionine + [Myeline basic protein] L-arginine <=> S-Adenosyl-L-homocysteine + proton + [Myeline basic protein] N(omega)-methyl-L-arginine | cytosol | - | WP_000095957.1 | -
N-Methylputrescine Hydrolase | Water + N-methylputrescinium(2+) + O2 => 4-Methylaminobutanal + Hydrogen peroxide + Ammonium | cytosol | - | WP_001094307.1 | -
methylthioadenosine nucleosidase | 5-Methylthioadenosine + Water => 5-Methylthio-D-ribose + Adenine | cytosol | 3.2.2.16 | SEEE3407_RS43540 and SEEE3407_RS43540 | -
L-ProlineNADP+ 5-oxidoreductase | Nicotinamide adenine dinucleotide phosphate + L-proline <=> 1-Pyrroline-5-carboxylate + 2 proton + Nicotinamide adenine dinucleotide phosphate - reduced | cytosol | 1.5.1.2 | SEEE3407_RS41420 or WP_000412192.1 | -
L-ProlineNAD+ 5-Oxidoreductase | Nicotinamide adenine dinucleotide + L-proline => 1-Pyrroline-5-carboxylate + 2 proton + Nicotinamide adenine dinucleotide - reduced | cytosol | 1.5.1.2, 1.5.99.8 | SEEE3407_RS41420 or WP_000412192.1 | -
Proline Dehydrogenase | Flavin adenine dinucleotide oxidized + L-proline => 1-Pyrroline-5-carboxylate + Flavin adenine dinucleotide reduced + proton | cytosol | 1.5.-.-, 1.5.99.8 | SEEE3407_RS36655 | -
Proline dehydrogenase (trans-4-Hydroxy-L-proline) | trans-4-hydroxy-L-proline + Flavin adenine dinucleotide oxidized <=> L-1-Pyrroline-3-hydroxy-5-carboxylate + Flavin adenine dinucleotide reduced + proton | cytosol | 1.5.99.8 | SEEE3407_RS36655 | -
Glutathionylspermidine amidase | Glutathionylspermidine + Water => Reduced glutathione + Spermidine | cytosol | 3.5.1.78 | SEEE3407_RS45205 | -
Glutathionylspermidine synthetase | ATP + Reduced glutathione + Spermidine => ADP + Glutathionylspermidine + proton + hydrogenphosphate | cytosol | 6.3.1.8 | WP_000442833.1 or SEEE3407_RS45205 | -
Spermidine acetyltransferase | Acetyl-CoA + Spermidine => N(1)-acetylspermidinium(2+) + Coenzyme A + proton | cytosol | 2.3.1.57 | SEEE3407_RS33910 or WP_000199997.1 | -
Spermidine acetyltransferase (N8) | Acetyl-CoA + Spermidine => Coenzyme A + proton + N(8)-acetylspermidinium(2+) | cytosol | 2.3.1.57, 2.6.1.29 | SEEE3407_RS33910 or WP_000199997.1 | -

Subsystem: Arginine and proline metabolism